One subsystem of KB1 (AGStecher/OMM12-Resource), a genome-scale metabolic model of Enterococcus faecalis: 3 reactions and 1 gene.

1. ATP:pantothenate 4'-phosphotransferase, EC 2.7.1.33
   ATP + Pantetheine => H+ + ADP + Phosphopantetheine  (cytosol)
   Genes: QQR11007_1

2. ATP:pantothenate 4'-phosphotransferase, EC 2.7.1.33
   ATP + N-Pantothenoylcysteine => H+ + ADP + (R)-4'-Phosphopantothenoyl-L-cysteine  (cytosol)
   Genes: QQR11007_1

3. ATP:pantothenate 4'-phosphotransferase, EC 2.7.1.33
   ATP + PAN => H+ + ADP + 4-phosphopantothenate  (cytosol)
   Genes: QQR11007_1

Subsystem: phosphopantothenate biosynthesis II